Cardiolipin Biosynthesis CL(a-13:0/i-21:0/i-24:0/i-24:0) (SMP0048478, PW049384)

Organism: Homo sapiens
Category: Disease

Reactions
1. NADH + Dihydroxyacetone phosphate + Hydrogen Ion => NAD + Glycerol 3-phosphate; enzyme: Glycerol-3-phosphate dehydrogenase [NAD(+)], cytoplasmic (GPD1)
2. Anteisotridecanoyl-CoA + Glycerol 3-phosphate => Coenzyme A + LPA(a-13:0/0:0); enzyme: Glycerol-3-phosphate acyltransferase 1, mitochondrial (GPAM)
3. Isoheneicosanoyl-CoA + LPA(a-13:0/0:0) => Coenzyme A + PA(a-13:0/i-21:0); enzyme: 1-acyl-sn-glycerol-3-phosphate acyltransferase epsilon (AGPAT5)
4. Cytidine triphosphate + PA(a-13:0/i-21:0) => CDP-DG(a-13:0/i-21:0) + Pyrophosphate; enzyme: Phosphatidate cytidylyltransferase 2 (CDS2); EC 2.7.7.41
5. CDP-DG(a-13:0/i-21:0) + Glycerol 3-phosphate => Cytidine monophosphate + PGP(a-13:0/i-21:0); enzyme: CDP-diacylglycerol--glycerol-3-phosphate 3-phosphatidyltransferase, mitochondrial (PGS1); EC 2.7.8.5
6. PGP(a-13:0/i-21:0) + Water => PG(a-13:0/i-21:0) + Phosphate; enzyme: Phosphatidylglycerophosphatase and protein-tyrosine phosphatase 1 (PTPMT1)
7. PG(a-13:0/i-21:0) + CDP-DG(i-24:0/i-24:0) => Cytidine monophosphate + CL(a-13:0/i-21:0/i-24:0/i-24:0); enzyme: Cardiolipin synthase (CRLS1)

Linked pathways
Glycolysis via Dihydroxyacetone phosphate

Proteins
Phosphatidate cytidylyltransferase 2 (CDS2, O95674); Cardiolipin synthase (CRLS1, Q9UJA2); CDP-diacylglycerol--glycerol-3-phosphate 3-phosphatidyltransferase, mitochondrial (PGS1, Q32NB8); Glycerol-3-phosphate acyltransferase 1, mitochondrial (GPAM, Q9HCL2); Glycerol-3-phosphate dehydrogenase [NAD(+)], cytoplasmic (GPD1, P21695); Phosphatidylglycerophosphatase and protein-tyrosine phosphatase 1 (PTPMT1, Q8WUK0); 1-acyl-sn-glycerol-3-phosphate acyltransferase epsilon (AGPAT5, Q9NUQ2)

Metabolites
Anteisotridecanoyl-CoA; CDP-DG(a-13:0/i-21:0); CDP-DG(i-24:0/i-24:0); CL(a-13:0/i-21:0/i-24:0/i-24:0); Coenzyme A; Cytidine monophosphate; Cytidine triphosphate; Dihydroxyacetone phosphate; Glycerol 3-phosphate; Hydrogen Ion; Isoheneicosanoyl-CoA; LPA(a-13:0/0:0); NAD; NADH; PA(a-13:0/i-21:0); PG(a-13:0/i-21:0); PGP(a-13:0/i-21:0); Phosphate; Pyrophosphate; Water

Summary
Cardiolipin (CL) is an important component of the inner mitochondrial membrane where it constitutes about 20% of the total lipid composition. It is essential for the optimal function of numerous enzymes that are involved in mitochondrial energy metabolism. (Wikipedia) Cardiolipin biosynthesis occurs mainly in the mitochondria, but there also exists an alternative synthesis route for CDP-diacylglycerol that takes place in the endoplasmic reticulum. This second route may supplement this pathway. All membrane-localized enzymes are coloured dark green in the image. First, dihydroxyacetone phosphate (or glycerone phosphate) from glycolysis is used by the cytosolic enzyme glycerol-3-phosphate dehydrogenase [NAD(+)] to synthesize sn-glycerol 3-phosphate. Second, the mitochondrial outer membrane enzyme glycerol-3-phosphate acyltransferase esterifies an acyl-group to the sn-1 position of sn-glycerol 3-phosphate to form 1-acyl-sn-glycerol 3-phosphate (lysophosphatidic acid or LPA). Third, the enzyme 1-acyl-sn-glycerol-3-phosphate acyltransferase converts LPA into phosphatidic acid (PA or 1,2-diacyl-sn-glycerol 3-phosphate) by esterifying an acyl-group to the sn-2 position of the glycerol backbone. PA is then transferred to the inner mitochondrial membrane to continue cardiolipin synthesis. Fourth, magnesium-dependent phosphatidate cytidylyltransferase catalyzes the conversion of PA into CDP-diacylglycerol. Fifth, CDP-diacylglycerol--glycerol-3-phosphate 3-phosphatidyltransferase synthesizes phosphatidylglycerophosphate (PGP). Sixth, phosphatidylglycerophosphatase and protein-tyrosine phosphatase dephosphorylates PGP to form phosphatidylglycerol (PG). Last, cardiolipin synthase catalyzes the synthesis of cardiolipin by transferring a phosphatidyl group from a second CDP-diacylglycerol to PG. It requires a divalent metal cation cofactor. Newly synthesized cardiolipins undergo remodeling, a process carried out by the enzyme tafazzin. A mutated tafazzin gene disrupts this post-synthetic remodeling and causes Barth syndrome (BTHS), an X-linked human disease (PMID: 16973164). BTHS patients seem to lack acyl specificity and consequently, many potential cardiolipin species can exist (PMID: 16226238).

References
PMID 16678169, PMID 21173190, PMID 22409430, PMID 18238778, PMID 16460752, PMID 24549054, PMID 7772607, PMID 14702039, PMID 17974005